One subsystem of Path2Models BMID000000141405, a genome-scale metabolic model of Acinetobacter baumannii (strain AYE): 20 reactions and 35 genes.
The model assigns no subsystems; reactions are grouped by the KEGG pathway of their KEGG reaction, so a group may be only a fragment of its pathway. Arrows are two-way because the pipeline did not curate directions.

1. pyruvate:pyruvate acetaldehydetransferase (decarboxylating), EC 2.2.1.6, 4.1.3.18
   H(+) + 2 pyruvate <-> CO(2) + 2-acetyllactate  (intracellular)
   Genes: ABAYE2836 or ABAYE3239 or ABAYE3240 or MetaCyc_GJXF_3128_MONOMER or MetaCyc_GJXF_3129_MONOMER
   KEGG R00006, R00226

2. 2,3-Dihydroxy-3-methylbutanoate:NADP+ oxidoreductase (isomerizing), EC 1.1.1.86
   H(+) + 2-acetyllactate + NADPH <-> NADP(+) + 2,3-dihydroxy-3-methylbutanoate  (intracellular)
   Genes: ABAYE3238 or MetaCyc_GJXF_3127_MONOMER
   KEGG R03051, R04439

3. 2,3-Dihydroxy-3-methylbutanoate hydro-lyase, EC 4.2.1.9
   2,3-dihydroxy-3-methylbutanoate <-> H2O + 3-methyl-2-oxobutanoate  (intracellular)
   Genes: ABAYE0023 or ABAYE1724 or ABAYE1781 or MetaCyc_GJXF_26_MONOMER or MetaCyc_GJXF_1676_MONOMER
   KEGG R01209, R04441

4. L-Valine:2-oxoglutarate aminotransferase, EC 2.6.1.42, 2.6.1.6
   3-methyl-2-oxobutanoate + L-glutamate <-> L-valine zwitterion + 2-oxoglutarate  (intracellular)
   Genes: ABAYE0577 or ABAYE2186 or MetaCyc_GJXF_582_MONOMER
   KEGG R01214

5. 5,10-Methylenetetrahydrofolate:3-methyl-2-oxobutanoate hydroxymethyltransferase, EC 2.1.2.11
   (6R)-5,10-methylenetetrahydrofolate + H2O + 3-methyl-2-oxobutanoate <-> (6S)-5,6,7,8-tetrahydrofolate + 2-dehydropantoate  (intracellular)
   Genes: ABAYE3175 or MetaCyc_GJXF_3069_MONOMER
   KEGG R01226

6. (R)-Pantoate:NADP+ 2-oxidoreductase, EC 1.1.1.169
   H(+) + NADPH + 2-dehydropantoate <-> NADP(+) + (R)-pantoate  (intracellular)
   KEGG R02472

7. (R)-Pantoate:beta-alanine ligase (AMP-forming), EC 6.3.2.1
   H(+) + diphosphate(3-) + AMP + (R)-pantothenate <-> beta-alanine zwitterion + ATP + (R)-pantoate  (intracellular)
   Genes: ABAYE3174 or MetaCyc_GJXF_3068_MONOMER
   KEGG R02473

8. L-aspartate 1-carboxy-lyase (beta-alanine-forming), EC 4.1.1.11, 4.1.1.15
   H(+) + L-aspartate(1-) <-> CO(2) + beta-alanine zwitterion  (intracellular)
   Genes: ABAYE2984 or MetaCyc_GJXF_2879_MONOMER
   KEGG R00489

9. Pantothenate amidohydrolase, EC 3.5.1.22
   H2O + (R)-pantothenate <-> beta-alanine zwitterion + (R)-pantoate  (intracellular)
   Genes: ABAYE3174
   KEGG R02474

10. N-[(R)-4'-Phosphopantothenoyl]-L-cysteine carboxy-lyase, EC 4.1.1.36
   H(+) + N-[(R)-4-phosphonatopantothenoyl]-L-cysteinate <-> CO(2) + D-pantetheine 4'-phosphate  (intracellular)
   Genes: ABAYE0524 or MetaCyc_GJXF_528_MONOMER
   KEGG R03269

11. ATP:pantothenate 4'-phosphotransferase, EC 2.7.1.33, 2.7.1.34
   H(+) + D-pantetheine 4'-phosphate + ADP <-> pantetheine + ATP  (intracellular)
   Genes: ABAYE3016
   KEGG R02971

12. ATP:pantetheine-4'-phosphate adenylyltransferase, EC 2.7.7.3
   H(+) + ATP + D-pantetheine 4'-phosphate <-> diphosphate(3-) + 3'-dephospho-CoA(2-)  (intracellular)
   Genes: ABAYE2969 or MetaCyc_GJXF_2862_MONOMER
   KEGG R03035

13. ATP:dephospho-CoA 3'-phosphotransferase, EC 2.7.1.24
   H(+) + CoA + ADP <-> ATP + 3'-dephospho-CoA(2-)  (intracellular)
   Genes: ABAYE3447 or MetaCyc_GJXF_3329_MONOMER
   KEGG R00130

14. Dephospho-CoA nucleotidohydrolase, EC 3.6.1.9
   H2O + 3'-dephospho-CoA(2-) <-> 2 H(+) + AMP + D-pantetheine 4'-phosphate  (intracellular)
   Genes: ABAYE2969
   KEGG R03036

15. [Acyl-carrier-protein] 4'-pantetheine-phosphohydrolase, EC 3.1.4.14
   H2O + holo-[acyl-carrier protein] <-> apo-[acyl-carrier protein] + D-pantetheine 4'-phosphate  (intracellular)
   Genes: MetaCyc_GJXF_1873_MONOMER or MetaCyc_GJXF_2243_MONOMER
   KEGG R01623

16. CoA:apo-[acyl-carrier-protein] pantetheinephosphotransferase, EC 2.7.8.-, 2.7.8.7
   CoA + apo-[acyl-carrier protein] <-> adenosine 3',5'-bisphosphate + holo-[acyl-carrier protein]  (intracellular)
   Genes: ABAYE3258 or ABAYE3750 or MetaCyc_GJXF_3144_MONOMER or MetaCyc_GJXF_3615_MONOMER
   KEGG R01625

17. (R)-4'-Phosphopantothenate:L-cysteine ligase, EC 6.3.2.5
   H(+) + diphosphate(3-) + AMP + N-[(R)-4-phosphonatopantothenoyl]-L-cysteinate <-> ATP + (R)-4'-phosphopantothenate + L-cysteine zwitterion  (intracellular)
   Genes: ABAYE0524
   KEGG R04230

18. (R)-4'-Phosphopantothenate:L-cysteine ligase, EC 6.3.2.5
   (R)-4'-phosphopantothenate + L-cysteine zwitterion + CTP(3-) <-> H(+) + diphosphate(3-) + CMP + N-[(R)-4-phosphonatopantothenoyl]-L-cysteinate  (intracellular)
   Genes: ABAYE0524 or MetaCyc_GJXF_528_MONOMER
   KEGG R04231

19. ATP:pantothenate 4'-phosphotransferase, EC 2.7.1.33
   H(+) + N-[(R)-4-phosphonatopantothenoyl]-L-cysteinate + ADP <-> ATP + N-[(R)-pantothenoyl]-L-cysteinate  (intracellular)
   Genes: ABAYE3016
   KEGG R04391

20. ATP:pantothenate 4'-phosphotransferase, EC 2.7.1.33
   H(+) + (R)-4'-phosphopantothenate + ADP <-> ATP + (R)-pantothenate  (intracellular)
   Genes: ABAYE3016 or MetaCyc_GJXF_2912_MONOMER
   KEGG R03018

Subsystem: Pantothenate and CoA biosynthesis